Alcanivorax-pacificus (paromita98/RECONSTRUCTION-OF-GENOME-SCALE-METABOLIC-MODEL): glycerol-3-phosphate to hydrogen peroxide electron transport
Organism: Isoalcanivorax pacificus
7 reactions.

1. glycerol-3-phosphate dehydrogenase (menaquinone 7), EC 1.1.5.3
   Glycerol-3-phosphate + Menaquinone 7 → Glycerone-phosphate + mql7  (cytosol)

2. sn-glycerol 3-phosphate:ubiquinone-8 oxidoreductase, EC 1.1.5.3
   Glycerol-3-phosphate + Ubiquinone-8 → Glycerone-phosphate + Ubiquinol-8  (cytosol)

3. glycerol-3-phosphate dehydrogenase (menaquinone-8), EC 1.1.5.3
   Glycerol-3-phosphate + Menaquinone 8 → Glycerone-phosphate + Menaquinol 8  (cytosol)

4. anaerobic glycerol-3-phosphate dehydrogenase, EC 1.1.5.3
   Glycerol-3-phosphate + 2-Demethylmenaquinone 8 → Glycerone-phosphate + 2-Demethylmenaquinol 8  (cytosol)

5. glycerol-3-phosphate dehydrogenase (methylmenaquinone 7), EC 1.1.5.3
   Glycerol-3-phosphate + methylmenaquinone 7 → Glycerone-phosphate + methymenaquinol 7  (cytosol)

6. sn-glycerol 3-phosphate:ubiquinone oxidoreductase, EC 1.1.5.3
   Glycerol-3-phosphate + Q → Glycerone-phosphate + QH2  (cytosol)

7. sn-glycerol 3-phosphate:quinone oxidoreductase, EC 1.1.5.3
   Glycerol-3-phosphate + Chinone → Glycerone-phosphate + Quinol  (cytosol)